Citric acid cycle in Helicobacter pylori HP116Bi
Subsystem of AGORA2 Helicobacter pylori HP116Bi, a genome-scale metabolic model of Helicobacter pylori HP116Bi, version 2.01. It holds 15 reactions and 18 genes.
Reactions are grouped by the subsystem they have in other AGORA2 strains.

1. aconitase (half-reaction A, Citrate hydro-lyase) (ACONTa), EC 4.2.1.3
   Citrate <=> cis-Aconitate + H2O  (cytoplasm)
   Genes: HMPREF1437_RS09465

2. aconitase (half-reaction B, Isocitrate hydro-lyase) (ACONTb), EC 4.2.1.3
   cis-Aconitate + H2O <=> Isocitrate  (cytoplasm)
   Genes: HMPREF1437_RS09465

3. Isocitrate Dehydrogenase (NADP) (ICDHy), EC 1.1.1.42
   Isocitrate + NADP+ => 2-Oxoglutarate + CO2 + NADPH  (cytoplasm)
   Genes: 1159065.3.426_7.peg

4. 2-oxoglutarate synthase (rev) (OOR2r), EC 1.2.7.3
   CO2 + Reduced ferredoxin + Succinyl-CoA <=> 2-Oxoglutarate + CoA + Oxidized ferredoxin + H+  (cytoplasm)
   Genes: 1159065.3.1488_17.peg or 1159065.3.1489_15.peg or 1159065.3.1490_14.peg or 1159065.3.1491_16.peg

5. Oxaloacetate synthase, reversible (OAASr), EC 2.3.3.1, 2.3.3.3, 4.1.3.7
   Citrate + CoA + H+ <=> Acetyl-CoA + H2O + Oxaloacetate  (cytoplasm)
   Genes: 1159065.3.425.peg

6. (S)-Malate:FAD oxidoreductase (MALFADO), EC 1.1.5.4
   FAD + L-malate <=> FADH2 + Oxaloacetate  (cytoplasm)
   Genes: WP_000061427.1 or HMPREF1437_RS06715

7. ITP oxaloacetate carboxy lyase adding ITP phosphoenolpyruvate forming, irreversible (OAACLi)
   ITP(3-) + Oxaloacetate => CO2 + IDP(3-) + Phosphoenolpyruvate  (cytoplasm)
   Genes: WP_001981267.1 or HMPREF1437_RS05945

8. succinate dehyrdogenase (SUCD4), EC 1.3.99.1
   FADH2 + Ubiquinone-8 <=> FAD + Ubiquinol-8  (cytoplasm)
   Genes: HMPREF1437_RS07955 and HMPREF1437_RS07960

9. fumarate reductase (FRD2), EC 1.3.99.1
   Fumarate + Menaquinol 8 => Menaquinone 8 + Succinate  (cytoplasm)
   Genes: 1159065.3.695_22.peg or 1159065.3.696_25.peg

10. Malate dehydrogenase (menaquinone 8 as acceptor) (MDH3), EC 1.1.5.4
   L-malate + Menaquinone 8 => Menaquinol 8 + Oxaloacetate  (cytoplasm)
   Genes: 1159065.3.491_40.peg

11. succinate dehydrogenase (SUCD1), EC 1.3.5.2
   FAD + Succinate <=> FADH2 + Fumarate  (cytoplasm)
   Genes: (HMPREF1437_RS07960 and HMPREF1437_RS07955 and unknown gene) or WP_001981622.1

12. fumarate reductase (FRD3), EC 1.3.99.1
   2-Demethylmenaquinol 8 + Fumarate => 2-Demethylmenaquinone 8 + Succinate  (cytoplasm)
   Genes: 1159065.3.695_22.peg or 1159065.3.696_25.peg

13. fumarate reductase (FRD7), EC 1.3.99.1
   Fumarate + Ubiquinol-8 => Ubiquinone-8 + Succinate  (cytoplasm)

14. Fumarase (FUM), EC 4.2.1.2
   Fumarate + H2O <=> L-malate  (cytoplasm)
   Genes: 1159065.3.826_36.peg

15. Malate dehydrogenase (ubiquinone 8 as acceptor) (MDH2), EC 1.1.5.4
   L-malate + Ubiquinone-8 => Oxaloacetate + Ubiquinol-8  (cytoplasm)
   Genes: 1159065.3.491_40.peg

Genes: HMPREF1437_RS09465, 1159065.3.695_22.peg, 1159065.3.696_25.peg, 1159065.3.826_36.peg, 1159065.3.426_7.peg, WP_000061427.1, HMPREF1437_RS06715, 1159065.3.491_40.peg, WP_001981267.1, HMPREF1437_RS05945, 1159065.3.425.peg, 1159065.3.1488_17.peg, 1159065.3.1489_15.peg, 1159065.3.1490_14.peg, 1159065.3.1491_16.peg, HMPREF1437_RS07960, HMPREF1437_RS07955, WP_001981622.1